# Biosynthesis of secondary metabolites - Aeromonas salmonicida subsp. salmonicida A449 (part 2 of 3)
KEGG pathway asa01110
Organism: Aeromonas salmonicida subsp. salmonicida A449 (Prokaryotes > Bacteria > other Gammaproteobacteria > Aeromonas)
Derived from the reference map by orthology, which does not show that the pathway is active here.

dTDP-L-Rha biosynthesis, Glc-1P => dTDP-L-Rha (module M00793, complete in this genome):
(4) dTDP-4-dehydro-beta-L-rhamnose <=> dTDP-L-rhamnose. dTDP-L-rhamnose + NADP+ <=> dTDP-4-dehydro-beta-L-rhamnose + NADPH + H+ (R02777, EC 1.1.1.133). Catalysed by dTDP-4-dehydrorhamnose reductase: rfbD (ASA_1423).

Phenylalanine biosynthesis, chorismate => phenylpyruvate => phenylalanine (module M00024, complete in this genome):
(1) Chorismate <=> Prephenate (R01715, EC 5.4.99.5). Catalysed by chorismate mutase / prephenate dehydratase: pheA (ASA_3238); chorismate mutase / prephenate dehydrogenase: tyrA (ASA_2703).
(2) Prephenate <=> Phenylpyruvate. Prephenate <=> Phenylpyruvate + H2O + CO2 (R01373, EC 4.2.1.51). Catalysed by chorismate mutase / prephenate dehydratase: pheA.
(3) Phenylpyruvate <=> L-Phenylalanine. L-Phenylalanine + 2-Oxoglutarate <=> Phenylpyruvate + L-Glutamate (R00694, EC 2.6.1.1, 2.6.1.57, 2.6.1.9). Catalysed by aspartate aminotransferase: aspC (ASA_1546); histidinol-phosphate aminotransferase: hisC; aromatic-amino-acid transaminase: tyrB (ASA_0624).

Cysteine biosynthesis, serine => cysteine (module M00021, complete in this genome):
(1) L-Serine <=> O-Acetyl-L-serine. L-Serine + Acetyl-CoA <=> O-Acetyl-L-serine + CoA (R00586, EC 2.3.1.30). Catalysed by serine O-acetyltransferase: cysE (ASA_4198).
(2) O-Acetyl-L-serine + Hydrogen sulfide <=> L-Cysteine. O-Acetyl-L-serine + Hydrogen sulfide <=> L-Cysteine + Acetate (R00897, EC 2.5.1.47). Catalysed by cysteine synthase: cysK (ASA_3059).

C5 isoprenoid biosynthesis, non-mevalonate pathway (module M00096, partly present):
(1) D-Glyceraldehyde 3-phosphate + Pyruvate <=> 1-Deoxy-D-xylulose 5-phosphate. Pyruvate + D-Glyceraldehyde 3-phosphate <=> 1-Deoxy-D-xylulose 5-phosphate + CO2 (R05636, EC 2.2.1.7). Catalysed by 1-deoxy-D-xylulose-5-phosphate synthase: dxs (ASA_0990).
(2) 1-Deoxy-D-xylulose 5-phosphate <=> 2-C-Methyl-D-erythritol 4-phosphate. 2-C-Methyl-D-erythritol 4-phosphate + NADP+ <=> 1-Deoxy-D-xylulose 5-phosphate + NADPH + H+ (R05688, EC 1.1.1.267). Catalysed by 1-deoxy-D-xylulose-5-phosphate reductoisomerase: dxr (ASA_3154).
(3) 2-C-Methyl-D-erythritol 4-phosphate <=> 4-(Cytidine 5'-diphospho)-2-C-methyl-D-erythritol. 2-C-Methyl-D-erythritol 4-phosphate + CTP <=> 4-(Cytidine 5'-diphospho)-2-C-methyl-D-erythritol + Diphosphate (R05633, EC 2.7.7.60). Catalysed by 2-C-methyl-D-erythritol 4-phosphate cytidylyltransferase: ispD (ASA_3473).
(4) 4-(Cytidine 5'-diphospho)-2-C-methyl-D-erythritol <=> 2-Phospho-4-(cytidine 5'-diphospho)-2-C-methyl-D-erythritol. 4-(Cytidine 5'-diphospho)-2-C-methyl-D-erythritol + ATP <=> 2-Phospho-4-(cytidine 5'-diphospho)-2-C-methyl-D-erythritol + ADP (R05634, EC 2.7.1.148). Catalysed by 4-diphosphocytidyl-2-C-methyl-D-erythritol kinase: ispE (ASA_1172).
(5) 2-Phospho-4-(cytidine 5'-diphospho)-2-C-methyl-D-erythritol <=> 2-C-Methyl-D-erythritol 2,4-cyclodiphosphate. 2-Phospho-4-(cytidine 5'-diphospho)-2-C-methyl-D-erythritol <=> 2-C-Methyl-D-erythritol 2,4-cyclodiphosphate + CMP (R05637, EC 4.6.1.12). Catalysed by 2-C-methyl-D-erythritol 2,4-cyclodiphosphate synthase: ispF (ASA_3472).
(6) 2-C-Methyl-D-erythritol 2,4-cyclodiphosphate <=> 1-Hydroxy-2-methyl-2-butenyl 4-diphosphate. 2-C-Methyl-D-erythritol 2,4-cyclodiphosphate + 2 Reduced ferredoxin <=> 1-Hydroxy-2-methyl-2-butenyl 4-diphosphate + H2O + 2 Oxidized ferredoxin (R08689, EC 1.17.7.1). Catalysed by (E)-4-hydroxy-3-methylbut-2-enyl-diphosphate synthase: ispG (ASA_2599). Alternatively: 1-Hydroxy-2-methyl-2-butenyl 4-diphosphate + H2O + Oxidized flavodoxin <=> 2-C-Methyl-D-erythritol 2,4-cyclodiphosphate + Reduced flavodoxin (R10859, EC 1.17.7.3). Catalysed by (E)-4-hydroxy-3-methylbut-2-enyl-diphosphate synthase: ispG.
(7) 1-Hydroxy-2-methyl-2-butenyl 4-diphosphate <=> Isopentenyl diphosphate. 1-Hydroxy-2-methyl-2-butenyl 4-diphosphate + 2 Reduced ferredoxin + 2 H+ <=> Isopentenyl diphosphate + 2 Oxidized ferredoxin + H2O (R05884, EC 1.17.7.4). Catalysed by 4-hydroxy-3-methylbut-2-en-1-yl diphosphate reductase: lytB (ASA_0687).
(8) Isopentenyl diphosphate <=> Dimethylallyl diphosphate. Reaction R01123. No gene is listed for this step.

Lysine biosynthesis, DAP aminotransferase pathway, aspartate => lysine (module M00527, partly present):
(1) L-Aspartate <=> 4-Phospho-L-aspartate. Reaction R00480 (lysC, thrA, metL), as in step 1 of module M00018.
(2) 4-Phospho-L-aspartate <=> L-Aspartate 4-semialdehyde. Reaction R02291 (asd), as in step 2 of module M00018.
(3) L-Aspartate 4-semialdehyde <=> (2S,4S)-4-Hydroxy-2,3,4,5-tetrahydrodipicolinate. L-Aspartate 4-semialdehyde + Pyruvate <=> (2S,4S)-4-Hydroxy-2,3,4,5-tetrahydrodipicolinate + H2O (R10147, EC 4.3.3.7). Catalysed by 4-hydroxy-tetrahydrodipicolinate synthase: dapA (ASA_0499), dapA (ASA_3396).
(4) (2S,4S)-4-Hydroxy-2,3,4,5-tetrahydrodipicolinate <=> 2,3,4,5-Tetrahydrodipicolinate. 2,3,4,5-Tetrahydrodipicolinate + NAD+ + H2O <=> (2S,4S)-4-Hydroxy-2,3,4,5-tetrahydrodipicolinate + NADH + H+ (R04198, EC 1.17.1.8). Catalysed by 4-hydroxy-tetrahydrodipicolinate reductase: dapB (ASA_1647). Alternatively: 2,3,4,5-Tetrahydrodipicolinate + NADP+ + H2O <=> (2S,4S)-4-Hydroxy-2,3,4,5-tetrahydrodipicolinate + NADPH + H+ (R04199, EC 1.17.1.8). Catalysed by 4-hydroxy-tetrahydrodipicolinate reductase: dapB.
(5) 2,3,4,5-Tetrahydrodipicolinate <=> LL-2,6-Diaminoheptanedioate. Reaction R07613. No gene is listed for this step.
(6) LL-2,6-Diaminoheptanedioate <=> meso-2,6-Diaminoheptanedioate (R02735, EC 5.1.1.7). Catalysed by diaminopimelate epimerase: dapF (ASA_3680).
(7) meso-2,6-Diaminoheptanedioate <=> L-Lysine. meso-2,6-Diaminoheptanedioate <=> L-Lysine + CO2 (R00451, EC 4.1.1.20). Catalysed by diaminopimelate decarboxylase: lysA (ASA_3679).

Pantothenate biosynthesis, valine/L-aspartate => pantothenate (module M00119, partly present):
(1) L-Valine <=> 3-Methyl-2-oxobutanoic acid. Reaction R01214 (ilvE), as in step 5 of module M00019.
(2) 3-Methyl-2-oxobutanoic acid <=> 2-Dehydropantoate. 5,10-Methylenetetrahydrofolate + 3-Methyl-2-oxobutanoic acid + H2O <=> Tetrahydrofolate + 2-Dehydropantoate (R01226, EC 2.1.2.11). Catalysed by 3-methyl-2-oxobutanoate hydroxymethyltransferase: panB (ASA_0779).
(3) 2-Dehydropantoate <=> (R)-Pantoate. (R)-Pantoate + NADP+ <=> 2-Dehydropantoate + NADPH + H+ (R02472, EC 1.1.1.169). Catalysed by 2-dehydropantoate 2-reductase: panE (ASA_3208).
(4) New starting compound: L-Aspartate <=> beta-Alanine. L-Aspartate <=> beta-Alanine + CO2 (R00489, EC 4.1.1.15). Catalysed by glutamate decarboxylase: ASA_0823.
(5) (R)-Pantoate + beta-Alanine <=> Pantothenate. ATP + (R)-Pantoate + beta-Alanine <=> AMP + Diphosphate + Pantothenate (R02473, EC 6.3.2.1). Catalysed by pantoate--beta-alanine ligase: panC (ASA_0778).

Ornithine-ammonia cycle (module M00978, partly present):
(1) Ammonia <=> L-Glutamine. ATP + L-Glutamate + Ammonia <=> ADP + Orthophosphate + L-Glutamine (R00253, EC 6.3.1.2). Catalysed by glutamine synthetase: glnA (ASA_0172), glnA (ASA_4120).
(2) L-Glutamine <=> Carbamoyl phosphate. 2 ATP + L-Glutamine + HCO3- + H2O <=> 2 ADP + Orthophosphate + L-Glutamate + Carbamoyl phosphate (R00575, EC 6.3.5.5). Catalysed by carbamoyl-phosphate synthase large subunit: carB (ASA_1649); carbamoyl-phosphate synthase small subunit: carA (ASA_1648).
(3) Carbamoyl phosphate <=> L-Citrulline. Carbamoyl phosphate + L-Ornithine <=> Orthophosphate + L-Citrulline (R01398, EC 2.1.3.3). Catalysed by ornithine carbamoyltransferase: argF (ASA_0224), argF (ASA_0580).
(4) L-Citrulline <=> N-(L-Arginino)succinate. ATP + L-Citrulline + L-Aspartate <=> AMP + Diphosphate + N-(L-Arginino)succinate (R01954, EC 6.3.4.5). Catalysed by argininosuccinate synthase: argG (ASA_0581).
(5) N-(L-Arginino)succinate <=> L-Arginine. N-(L-Arginino)succinate <=> Fumarate + L-Arginine (R01086, EC 4.3.2.1). Catalysed by argininosuccinate lyase: argH (ASA_0582).
(6) L-Arginine <=> CO2 + Ammonia. Reaction R13308. No gene is listed for this step.

Trehalose biosynthesis, D-glucose-1P => trehalose (module M00565, partly present):
(1) D-Glucose 1-phosphate <=> ADP-glucose. ATP + D-Glucose 1-phosphate <=> Diphosphate + ADP-glucose (R00948, EC 2.7.7.27). Catalysed by glucose-1-phosphate adenylyltransferase: glgC (ASA_0497), glgC (ASA_1633), glgC (ASA_1835).
(2) ADP-glucose <=> Amylose. ADP-glucose + Amylose <=> ADP + Amylose (R02421, EC 2.4.1.21). Catalysed by starch synthase: glgA (ASA_0496).
(3) Amylose <=> Starch (R02110, EC 2.4.1.18). Catalysed by 1,4-alpha-glucan branching enzyme: glgB (ASA_0761).
(4) Starch <=> Maltodextrin. Starch + n H2O <=> (n+1) Maltodextrin (R11261, EC 3.2.1.68). Catalysed by isoamylase: glgX (ASA_0762).
(5) Maltodextrin <=> 1-alpha-D-[(1->4)-alpha-D-Glucosyl](n-1)-alpha-D-glucopyranoside. Reaction R01824. No gene is listed for this step.
(6) 1-alpha-D-[(1->4)-alpha-D-Glucosyl](n-1)-alpha-D-glucopyranoside <=> alpha,alpha-Trehalose. Reaction R11256. No gene is listed for this step.

C10-C20 isoprenoid biosynthesis, bacteria (module M00364, partly present):
(1) Dimethylallyl diphosphate + Isopentenyl diphosphate <=> Geranyl diphosphate. Dimethylallyl diphosphate + Isopentenyl diphosphate <=> Diphosphate + Geranyl diphosphate (R01658, EC 2.5.1.1). Catalysed by farnesyl diphosphate synthase: ispA (ASA_0991).
(2) Geranyl diphosphate + Isopentenyl diphosphate <=> trans,trans-Farnesyl diphosphate. Geranyl diphosphate + Isopentenyl diphosphate <=> Diphosphate + trans,trans-Farnesyl diphosphate (R02003, EC 2.5.1.10). Catalysed by farnesyl diphosphate synthase: ispA.
(3) trans,trans-Farnesyl diphosphate + Isopentenyl diphosphate <=> Geranylgeranyl diphosphate. Reaction R02061. No gene is listed for this step.

Further reactions:
- 3-Oxo-OPC8-CoA <=> OPC6-CoA. OPC6-CoA + Acetyl-CoA <=> CoA + 3-Oxo-OPC8-CoA (R07891, EC 2.3.1.16). Catalysed by acetyl-CoA acyltransferase: fadI (ASA_2146), fadA (ASA_4251).
- 3-Oxo-OPC6-CoA <=> OPC4-CoA. OPC4-CoA + Acetyl-CoA <=> CoA + 3-Oxo-OPC6-CoA (R07895, EC 2.3.1.16). Catalysed by acetyl-CoA acyltransferase: fadI, fadA.
- 3-Oxo-OPC4-CoA <=> (+)-7-Isojasmonic acid CoA. (+)-7-Isojasmonic acid CoA + Acetyl-CoA <=> CoA + 3-Oxo-OPC4-CoA (R07899, EC 2.3.1.16). Catalysed by acetyl-CoA acyltransferase: fadI, fadA.
- Acetyl-CoA <=> Acetoacetyl-CoA. 2 Acetyl-CoA <=> CoA + Acetoacetyl-CoA (R00238, EC 2.3.1.16, 2.3.1.9). Catalysed by acetyl-CoA C-acetyltransferase: atoB (ASA_2159); acetyl-CoA acyltransferase: fadI, fadA.
- trans-Anhydromevalonate 5-phosphate <=> Isopentenyl phosphate. trans-Anhydromevalonate 5-phosphate <=> Isopentenyl phosphate + CO2 (R12895, EC 4.1.1.126). Catalysed by flavin prenyltransferase: ubiX.
- 2-Phosphoglycolate <=> Glycolate. 2-Phosphoglycolate + H2O <=> Glycolate + Orthophosphate (R01334, EC 3.1.3.18). Catalysed by phosphoglycolate phosphatase: gph (ASA_1130), ASA_2061.
- Hydrogen peroxide <=> Oxygen. 2 Hydrogen peroxide <=> Oxygen + 2 H2O (R00009, EC 1.11.1.6). Catalysed by catalase: katE (ASA_4040).
- Glycine <=> L-Serine. 5,10-Methylenetetrahydrofolate + Glycine + H2O <=> Tetrahydrofolate + L-Serine (R00945, EC 2.1.2.1). Catalysed by glycine hydroxymethyltransferase: glyA (ASA_0975).
- Hydroxypyruvate <=> D-Glycerate. D-Glycerate + NAD+ <=> Hydroxypyruvate + NADH + H+ (R01388, EC 1.1.1.29). Catalysed by glycerate dehydrogenase: ASA_1084.
- Glycine <=> Ammonia. Glycine + Tetrahydrofolate + NAD+ <=> 5,10-Methylenetetrahydrofolate + Ammonia + CO2 + NADH + H+ (R01221, EC 1.4.1.27). Catalysed by glycine cleavage system P protein (glycine dehydrogenase): gcvP (ASA_2631); dihydrolipoyl dehydrogenase: lpdA (ASA_0421); glycine cleavage system T protein (aminomethyltransferase): gcvT (ASA_2633); glycine cleavage system H protein: gcvH (ASA_2632).
- 3,4-Dihydroxy-L-phenylalanine <=> 4,5-seco-Dopa. 3,4-Dihydroxy-L-phenylalanine + Oxygen <=> 4,5-seco-Dopa (R08836, EC 1.13.11.-). Catalysed by 4,5-DOPA dioxygenase extradiol: ASA_3026.
- D-Fructose 6-phosphate <=> D-Mannose 6-phosphate. D-Mannose 6-phosphate <=> D-Fructose 6-phosphate (R00772, EC 5.3.1.8). Catalysed by mannose-6-phosphate isomerase: manA (ASA_2944).
- Anthraniloyl-CoA <=> 2-Methylquinolin-4-ol. Anthraniloyl-CoA + 2 Malonyl-CoA <=> 2-Methylquinolin-4-ol + 3 CO2 + 3 CoA (R12049, EC 2.3.1.-). Catalysed by acyl carrier protein: acpP2 (ASA_0910), acpP1 (ASA_0911), acpP (ASA_2053).
- Indoleglycerol phosphate <=> Indole. Indoleglycerol phosphate <=> Indole + D-Glyceraldehyde 3-phosphate (R02340, EC 4.2.1.20). Catalysed by tryptophan synthase alpha chain: trpA; tryptophan synthase beta chain: trpB.
- L-Methionine <=> S-Adenosyl-L-methionine. Orthophosphate + Diphosphate + S-Adenosyl-L-methionine <=> ATP + L-Methionine + H2O (R00177, EC 2.5.1.6). Catalysed by S-adenosylmethionine synthetase: metK (ASA_1201).
- Prephenate <=> L-Arogenate. Oxaloacetate + L-Arogenate <=> L-Aspartate + Prephenate (R01731, EC 2.6.1.57). Catalysed by aromatic-amino-acid transaminase: tyrB.
- L-Arogenate <=> L-Phenylalanine. L-Arogenate <=> L-Phenylalanine + H2O + CO2 (R00691, EC 4.2.1.51). Catalysed by chorismate mutase / prephenate dehydratase: pheA.
- L-Lysine <=> Cadaverine. L-Lysine <=> Cadaverine + CO2 (R00462, EC 4.1.1.18). Catalysed by lysine decarboxylase: cadA (ASA_3141).
- Cadaverine => N-Hydroxycadaverine. Cadaverine + FADH2 + Oxygen <=> N-Hydroxycadaverine + FAD + H2O (R13598, EC 1.14.13.-). Catalysed by putrescine/cadaverine/1,3-diaminopropane N-hydroxylase: ASA_4377.
- L-Glutamate + L-Cysteine => gamma-L-Glutamyl-L-cysteine. ATP + L-Glutamate + L-Cysteine <=> ADP + Orthophosphate + gamma-L-Glutamyl-L-cysteine (R00894, EC 6.3.2.2). Catalysed by glutamate---cysteine ligase: gshA (ASA_0717).
- trans,trans-Farnesyl diphosphate <=> di-trans,poly-cis-Undecaprenyl diphosphate. trans,trans-Farnesyl diphosphate + 8 Isopentenyl diphosphate <=> di-trans,poly-cis-Undecaprenyl diphosphate + 8 Diphosphate (R06447, EC 2.5.1.31). Catalysed by undecaprenyl diphosphate synthase: uppS (ASA_3156).
- trans,trans-Farnesyl diphosphate <=> all-trans-Octaprenyl diphosphate. trans,trans-Farnesyl diphosphate + 5 Isopentenyl diphosphate <=> all-trans-Octaprenyl diphosphate + 5 Diphosphate (R09248, EC 2.5.1.90). Catalysed by octaprenyl-diphosphate synthase: ispB (ASA_3364).
- Acyl-carrier protein + Malonyl-CoA <=> Malonyl-[acyl-carrier protein]. Malonyl-CoA + Acyl-carrier protein <=> CoA + Malonyl-[acyl-carrier protein] (R01626, EC 2.3.1.39). Catalysed by [acyl-carrier-protein] S-malonyltransferase: fabD (ASA_2055).
- Acetyl-CoA <=> Malonyl-CoA. ATP + Acetyl-CoA + HCO3- <=> ADP + Orthophosphate + Malonyl-CoA (R00742, EC 6.4.1.2). Catalysed by acetyl-CoA carboxylase, biotin carboxylase subunit: accC (ASA_0964); acetyl-CoA carboxylase carboxyl transferase subunit alpha: accA (ASA_3144); acetyl-CoA carboxylase carboxyl transferase subunit beta: accD (ASA_2530); acetyl-CoA carboxylase biotin carboxyl carrier protein: accB (ASA_0965).
- Acetate <=> Acetyl-CoA. ATP + Acetate + CoA <=> AMP + Diphosphate + Acetyl-CoA (R00235, EC 6.2.1.1). Catalysed by acetyl-CoA synthetase: acsA (ASA_0967).
- Propanoyl-CoA + Acetyl-CoA <=> 2-Methylacetoacetyl-CoA. Propanoyl-CoA + Acetyl-CoA <=> CoA + 2-Methylacetoacetyl-CoA (R00927, EC 2.3.1.16). Catalysed by acetyl-CoA acyltransferase: fadI, fadA.
- cis-beta-D-Glucosyl-2-hydroxycinnamate <=> cis-2-Hydroxycinnamate. cis-beta-D-Glucosyl-2-hydroxycinnamate + H2O <=> cis-2-Hydroxycinnamate + D-Glucose (R04998, EC 3.2.1.21). Catalysed by beta-glucosidase: ASA_2542.
- Malonyl-CoA <=> Dodecanoyl-[acyl-carrier protein]. Malonyl-CoA + Acetyl-CoA <=> Dodecanoyl-[acyl-carrier protein] (R11671). Catalysed by 3-oxoacyl-[acyl-carrier protein] reductase: fabG (ASA_0153), ASA_0429, fabG (ASA_0924), ASA_1918, fabG (ASA_2054); [acyl-carrier-protein] S-malonyltransferase: fabD.
- L-Aspartate <=> Oxaloacetate. L-Aspartate + 2-Oxoglutarate <=> Oxaloacetate + L-Glutamate (R00355, EC 2.6.1.1). Catalysed by aspartate aminotransferase: aspC.
- Oxaloacetate <=> Phosphoenolpyruvate. ATP + Oxaloacetate <=> ADP + Phosphoenolpyruvate + CO2 (R00341, EC 4.1.1.49). Catalysed by phosphoenolpyruvate carboxykinase (ATP): pckA (ASA_3771).
- Phosphoenolpyruvate + Glycerone <=> Pyruvate + Glycerone phosphate (R01012, EC 2.7.1.121). Catalysed by phosphoenolpyruvate---glycerone phosphotransferase subunit DhaK: dhaK (ASA_4051).
- Pyruvate <=> Phosphoenolpyruvate. ATP + Pyruvate + H2O <=> AMP + Phosphoenolpyruvate + Orthophosphate (R00199, EC 2.7.9.2). Catalysed by pyruvate, water dikinase: ppsA (ASA_2544).
- Pyruvate <=> Phosphoenolpyruvate. ATP + Pyruvate <=> ADP + Phosphoenolpyruvate (R00200, EC 2.7.1.40). Catalysed by pyruvate kinase: pykA (ASA_1321), pyk (ASA_2376), pyk (ASA_3074).
- Pyruvate <=> Acetyl-CoA. Pyruvate + CoA + NAD+ <=> Acetyl-CoA + CO2 + NADH + H+ (R00209, EC 1.2.1.104). Catalysed by pyruvate dehydrogenase E1 component: aceE (ASA_0419); dihydrolipoyl dehydrogenase: lpdA; pyruvate dehydrogenase E2 component (dihydrolipoyllysine-residue acetyltransferase): aceF (ASA_0420).
- Pyruvate <=> Acetyl-CoA. 2 Reduced ferredoxin + Acetyl-CoA + CO2 + 2 H+ <=> 2 Oxidized ferredoxin + Pyruvate + CoA (R01196, EC 1.2.7.1). Catalysed by pyruvate-ferredoxin/flavodoxin oxidoreductase: ASA_1140.
- 4-Coumarate <=> 4-Hydroxystyrene. 4-Coumarate <=> 4-Hydroxystyrene + CO2 (R02952, EC 4.1.1.102). Catalysed by flavin prenyltransferase: ubiX.
- Sinapyl alcohol <=> Syringyl lignin (R03919, EC 1.11.1.21). Catalysed by catalase-peroxidase: katG (ASA_3715).
- L-Tyrosine <=> 3-(4-Hydroxyphenyl)pyruvate. L-Tyrosine + 2-Oxoglutarate <=> 3-(4-Hydroxyphenyl)pyruvate + L-Glutamate (R00734, EC 2.6.1.1, 2.6.1.57, 2.6.1.9). Catalysed by aspartate aminotransferase: aspC; histidinol-phosphate aminotransferase: hisC; aromatic-amino-acid transaminase: tyrB.
- Coniferyl alcohol <=> Guaiacyl lignin (R02596, EC 1.11.1.21). Catalysed by catalase-peroxidase: katG.
- 4-Coumaryl alcohol <=> p-Hydroxyphenyl lignin (R04007, EC 1.11.1.21). Catalysed by catalase-peroxidase: katG.
- Dimethylallyl diphosphate <=> tRNA containing 6-isopentenyladenosine. Dimethylallyl diphosphate + tRNA adenine <=> Diphosphate + tRNA containing 6-isopentenyladenosine (R01122, EC 2.5.1.75). Catalysed by tRNA dimethylallyltransferase: miaA (ASA_3370).
- Dimethylallyl diphosphate <=> 1-Hydroxy-2-methyl-2-butenyl 4-diphosphate. Dimethylallyl diphosphate + 2 Oxidized ferredoxin + H2O <=> 1-Hydroxy-2-methyl-2-butenyl 4-diphosphate + 2 Reduced ferredoxin + 2 H+ (R08210, EC 1.17.7.4). Catalysed by 4-hydroxy-3-methylbut-2-en-1-yl diphosphate reductase: lytB.
- Menaquinone <=> Menaquinol. Menaquinone + H+ + NADH <=> Menaquinol + NAD+ (R02964, EC 1.6.5.2). Catalysed by NAD(P)H dehydrogenase (quinone): ASA_3545.
- Isochorismate <=> (2S,3S)-2,3-Dihydro-2,3-dihydroxybenzoate. Isochorismate + H2O <=> (2S,3S)-2,3-Dihydro-2,3-dihydroxybenzoate + Pyruvate (R03037, EC 3.3.2.1). Catalysed by bifunctional isochorismate lyase / aryl carrier protein: entB (ASA_1840).
- (2S,3S)-2,3-Dihydro-2,3-dihydroxybenzoate <=> 2,3-Dihydroxybenzoate. (2S,3S)-2,3-Dihydro-2,3-dihydroxybenzoate + NAD+ <=> 2,3-Dihydroxybenzoate + NADH + H+ (R01505, EC 1.3.1.28). Catalysed by 2,3-dihydro-2,3-dihydroxybenzoate dehydrogenase: entA (ASA_1842).
- 2,3-Dihydroxybenzoate <=> Enterochelin. 6 ATP + 3 2,3-Dihydroxybenzoate + 3 L-Serine <=> Enterochelin + 6 AMP + 6 Diphosphate (R07644, EC 6.3.2.14). Catalysed by bifunctional isochorismate lyase / aryl carrier protein: entB; enterobactin synthetase component D / holo-[acyl-carrier protein] synthase: entD (ASA_1846), ASA_2833; 2,3-dihydroxybenzoate---[aryl-carrier protein] ligase: entE (ASA_1839).
- Phylloquinol <=> Phylloquinone. Phylloquinone + NADH + H+ <=> Phylloquinol + NAD+ (R03816, EC 1.6.5.2). Catalysed by NAD(P)H dehydrogenase (quinone): ASA_3545.
- (S)-2-Acetolactate <=> (R)-Acetoin. (S)-2-Acetolactate <=> (R)-Acetoin + CO2 (R02948, EC 4.1.1.5). Catalysed by acetolactate decarboxylase: aldC (ASA_3211).
- L-Valine <=> 3-Methyl-2-oxobutanoic acid. L-Valine + Pyruvate <=> 3-Methyl-2-oxobutanoic acid + L-Alanine (R01215, EC 2.6.1.66). Catalysed by valine--pyruvate aminotransferase: avtA (ASA_0012); alanine-synthesizing transaminase: ASA_1684.
- L-Histidine <=> Histamine. L-Histidine <=> Histamine + CO2 (R01167, EC 4.1.1.22). Catalysed by histidine decarboxylase: hdc (ASA_4380).
- 2-Oxoglutarate <=> Succinyl-CoA. 2-Oxoglutarate + CoA + NAD+ <=> Succinyl-CoA + CO2 + NADH + H+ (R08549, EC 1.2.1.105). Catalysed by 2-oxoglutarate dehydrogenase E1 component: sucA (ASA_2357); dihydrolipoyl dehydrogenase: lpdA; 2-oxoglutarate dehydrogenase E2 component (dihydrolipoamide succinyltransferase): sucB (ASA_2356).
- L-Glutamate <=> 2-Oxoglutarate. 2 L-Glutamate + NADP+ <=> L-Glutamine + 2-Oxoglutarate + NADPH + H+ (R00114, EC 1.4.1.13). Catalysed by glutamate synthase (NADPH) large chain: gltB (ASA_1667); glutamate synthase (NADPH) small chain: gltD (ASA_1666).
- L-Glutamate <=> L-Glutamyl 5-phosphate. ATP + L-Glutamate <=> ADP + L-Glutamyl 5-phosphate (R00239, EC 2.7.2.11). Catalysed by glutamate 5-kinase: proB (ASA_0893).
- L-Glutamate <=> N-Acetyl-L-glutamate. Acetyl-CoA + L-Glutamate <=> CoA + N-Acetyl-L-glutamate (R00259, EC 2.3.1.1). Catalysed by amino-acid N-acetyltransferase: argA (ASA_2577).
- N-Acetyl-L-glutamate <=> N-Acetyl-L-glutamate 5-phosphate. ATP + N-Acetyl-L-glutamate <=> ADP + N-Acetyl-L-glutamate 5-phosphate (R02649, EC 2.7.2.8). Catalysed by acetylglutamate kinase: argB (ASA_0579).
- Uroporphyrinogen I <=> Coproporphyrinogen I. Uroporphyrinogen I <=> Coproporphyrinogen I + 4 CO2 (R04972, EC 4.1.1.37). Catalysed by uroporphyrinogen decarboxylase: hemE.
- Heme <=> Heme O. Heme + H2O + trans,trans-Farnesyl diphosphate <=> Heme O + Diphosphate (R07411, EC 2.5.1.141). Catalysed by heme o synthase: cyoE (ASA_2957).
- Heme <=> Biliverdin-IX-delta. Heme + 3 Reduced acceptor + 3 Oxygen <=> Biliverdin-IX-delta + CO + Fe2+ + 3 Acceptor + 3 H2O (R11816, EC 1.14.99.58). Catalysed by heme oxygenase (biliverdin-IX-beta and delta-forming): hutZ (ASA_3332).
- 3-Phospho-D-glycerate <=> 3-Phospho-D-glyceroyl phosphate. ATP + 3-Phospho-D-glycerate <=> ADP + 3-Phospho-D-glyceroyl phosphate (R01512, EC 2.7.2.3). Catalysed by phosphoglycerate kinase: pgk (ASA_3505).
- 3-Phospho-D-glycerate <=> 3-Phosphonooxypyruvate. 3-Phospho-D-glycerate + NAD+ <=> 3-Phosphonooxypyruvate + NADH + H+ (R01513, EC 1.1.1.95). Catalysed by D-3-phosphoglycerate dehydrogenase / 2-oxoglutarate reductase: serA (ASA_0954), serA (ASA_1641).
- L-Serine <=> Pyruvate. L-Serine <=> Pyruvate + Ammonia (R00220, EC 4.3.1.17, 4.3.1.19). Catalysed by L-serine dehydratase: sdaB (ASA_2163), sdaA (ASA_2164); threonine dehydratase: ilvA (ASA_0123).
- L-Serine <=> O-Phospho-L-serine. O-Phospho-L-serine + H2O <=> L-Serine + Orthophosphate (R00582, EC 3.1.3.3). Catalysed by phosphoserine phosphatase: serB (ASA_3650).
- O-Phospho-L-serine <=> 3-Phosphonooxypyruvate. O-Phospho-L-serine + 2-Oxoglutarate <=> 3-Phosphonooxypyruvate + L-Glutamate (R04173, EC 2.6.1.52). Catalysed by phosphoserine aminotransferase: serC (ASA_1858).
- L-Cystathionine <=> L-Homocysteine. L-Cystathionine + H2O <=> L-Homocysteine + Ammonia + Pyruvate (R01286, EC 4.4.1.13). Catalysed by cysteine-S-conjugate beta-lyase: malY (ASA_2950), ASA_3117.
- L-Homocysteine <=> L-Methionine. 5-Methyltetrahydrofolate + L-Homocysteine <=> Tetrahydrofolate + L-Methionine (R00946, EC 2.1.1.13). Catalysed by 5-methyltetrahydrofolate--homocysteine methyltransferase: metH (ASA_3912).
- 2-(2'-Methylthio)ethylmalic acid <=> 3-(2'-Methylthio)ethylmalic acid (R08620, EC 4.2.1.170). Catalysed by 3-isopropylmalate/(R)-2-methylmalate dehydratase large subunit: leuC.
- 2-Oxo-5-methylthiopentanoic acid <=> Homomethionine. 2-Oxo-5-methylthiopentanoic acid + L-Amino acid <=> Homomethionine + 2-Oxo acid (R08622, EC 2.6.1.-). Catalysed by branched-chain amino acid aminotransferase: ilvE.
- L-Homocysteine <=> L-Methionine. 5-Methyltetrahydropteroyltri-L-glutamate + L-Homocysteine <=> Tetrahydropteroyltri-L-glutamate + L-Methionine (R04405, EC 2.1.1.14). Catalysed by 5-methyltetrahydropteroyltriglutamate--homocysteine methyltransferase: metE (ASA_2338).
- D-Glycerate <=> 2-Phospho-D-glycerate. D-Glycerate + ATP <=> 2-Phospho-D-glycerate + ADP (R08572, EC 2.7.1.165). Catalysed by glycerate 2-kinase: glxK (ASA_0642).
- 2-Phospho-D-glycerate <=> Phosphoenolpyruvate. 2-Phospho-D-glycerate <=> Phosphoenolpyruvate + H2O (R00658, EC 4.2.1.11). Catalysed by enolase 1/2/3: eno (ASA_3475).
- 2-Phospho-D-glycerate <=> 3-Phospho-D-glycerate (R01518, EC 5.4.2.12). Catalysed by 2,3-bisphosphoglycerate-independent phosphoglycerate mutase: gpmI (ASA_4104).
- Ammonia <=> Carbamoyl phosphate. ATP + Ammonia + HCO3- <=> ADP + Carbamoyl phosphate + H2O (R00150, EC 2.7.2.2). Catalysed by carbamate kinase: arcC (ASA_0223).
- Ammonia <=> L-Glutamine. L-Glutamine + H2O <=> L-Glutamate + Ammonia (R00256, EC 3.5.1.2, 6.3.5.5). Catalysed by glutaminase: glsA (ASA_0837); carbamoyl-phosphate synthase large subunit: carB; carbamoyl-phosphate synthase small subunit: carA.
- L-Proline <=> (S)-1-Pyrroline-5-carboxylate. L-Proline + NAD+ <=> (S)-1-Pyrroline-5-carboxylate + NADH + H+ (R01248, EC 1.5.1.2). Catalysed by pyrroline-5-carboxylate reductase: proC (ASA_3630).
- L-Proline <=> (S)-1-Pyrroline-5-carboxylate. L-Proline + NADP+ <=> (S)-1-Pyrroline-5-carboxylate + NADPH + H+ (R01251, EC 1.5.1.2). Catalysed by pyrroline-5-carboxylate reductase: proC.
- L-Proline <=> (S)-1-Pyrroline-5-carboxylate. L-Proline + Quinone <=> (S)-1-Pyrroline-5-carboxylate + Hydroquinone (R01253, EC 1.5.5.2). Catalysed by RHH-type transcriptional regulator, proline utilization regulon repressor / proline dehydrogenase / delta 1-pyrroline-5-carboxylate dehydrogenase: putA (ASA_0767).
- ATP + Glycerol <=> ADP + sn-Glycerol 3-phosphate (R00847, EC 2.7.1.30). Catalysed by glycerol kinase: glpK (ASA_2710).
- Links Glycerol and Glycerone. Glycerol + NAD+ <=> Glycerone + NADH + H+ (R01034, EC 1.1.1.6). Catalysed by glycerol dehydrogenase: gldA (ASA_2274), cgrD (ASA_4048).
- Links Triacylglycerol and 1,2-Diacyl-sn-glycerol. Triacylglycerol + H2O <=> 1,2-Diacyl-sn-glycerol + Fatty acid (R02250, EC 3.1.1.3). Catalysed by triacylglycerol lipase: lipA (ASA_3719).
- CDP-diacylglycerol <=> Phosphatidylserine. CDP-diacylglycerol + L-Serine <=> CMP + Phosphatidylserine (R01800, EC 2.7.8.8). Catalysed by CDP-diacylglycerol---serine O-phosphatidyltransferase: pss (ASA_4112).
- Phosphatidylserine <=> Phosphatidylethanolamine. Phosphatidylserine <=> Phosphatidylethanolamine + CO2 (R02055, EC 4.1.1.65). Catalysed by phosphatidylserine decarboxylase: ASA_0231, psd (ASA_0856).
